Glycine and Serine Metabolism in Lactonifactor longoviformis DSM 17459
Subsystem of EMBL GEMs Lactonifactor longoviformis DSM 17459, a genome-scale metabolic model of Lactonifactor longoviformis DSM 17459. It holds 11 reactions and 20 genes.
The model file names no subsystems; reactions are grouped by the subsystem or pathway that their identifiers have in BiGG, VMH, KEGG or MetaCyc, so a group may be only a fragment of its pathway.

reaction | equation | compartment | EC | gene rule | PMID
AGTi: Alanine glyoxylate aminotransferase  irreversible | L-Alanine + Glyoxylate ⇌ Glycine + Pyruvate | cytosol | 2.6.1.44 | WP_072854650.1 | -
GHMT2r: Glycine hydroxymethyltransferase, reversible | L-Serine + 5,6,7,8-Tetrahydrofolate ⇌ Glycine + H2O + 5,10-Methylenetetrahydrofolate | cytosol | 2.1.2.1 | WP_072854752.1 | -
DSERDHr: D-serine dehydrogenase | NADP+ + D-Serine ⇌ 2-Aminomalonate semialdehyde + H+ + NADPH | cytosol | - | WP_072851098.1 | -
LSERDHr: L-serine dehydrogenase | NADP+ + L-Serine ⇌ 2-Aminomalonate semialdehyde + H+ + NADPH | cytosol | 1.1.1.276 | WP_072851098.1 | -
GLYCK2: Glycerate kinase | ATP + (R)-Glycerate → D-Glycerate 2-phosphate + ADP + H+ | cytosol | 2.7.1.31 | WP_072851410.1 | -
PGCD: Phosphoglycerate dehydrogenase | 3-Phospho-D-glycerate + NAD+ → 3-Phosphohydroxypyruvate + H+ + NADH | cytosol | 1.1.1.95 | WP_072848364.1 or WP_072849306.1 or WP_072853117.1 or WP_072853192.1 or WP_072854709.1 or WP_084067674.1 or WP_084068105.1 | -
PSERT: Phosphoserine transaminase | 3-Phosphohydroxypyruvate + L-Glutamate → 2-Oxoglutarate + O-Phospho-L-serine | cytosol | 2.6.1.52 | WP_072853119.1 | -
PSP_L: Phosphoserine phosphatase (L-serine) | H2O + O-Phospho-L-serine → Phosphate + L-Serine | cytosol | 3.1.3.3 | WP_072852192.1 | -
SERD_L: L-serine deaminase | L-Serine → Ammonium + Pyruvate | cytosol | 4.3.1.19 | WP_072852140.1 or WP_084068097.1 or (WP_072854572.1 and WP_072854590.1) | -
SERD_D: D-serine deaminase | D-Serine → Ammonium + Pyruvate | cytosol | 4.3.1.18 | WP_072851038.1 | -
THRD: L-threonine dehydrogenase | NAD+ + L-Threonine → L-2-Amino-3-oxobutanoate + H+ + NADH | cytosol | 1.1.1.103 | WP_072848230.1 or WP_072849252.1 | -

Genes: WP_072854650.1, WP_072851098.1, WP_072854752.1, WP_072851410.1, WP_072848364.1, WP_072849306.1, WP_072853117.1, WP_072853192.1, WP_072854709.1, WP_084067674.1, WP_084068105.1, WP_072853119.1, WP_072852192.1, WP_072851038.1, WP_072852140.1, WP_084068097.1, WP_072854572.1, WP_072854590.1, WP_072848230.1, WP_072849252.1